One subsystem of Path2Models BMID000000140823, a genome-scale metabolic model of Hyperthermus butylicus (strain DSM 5456 / JCM 9403): 6 reactions and 7 genes.
The model assigns no subsystems; reactions are grouped by the KEGG pathway of their KEGG reaction, so a group may be only a fragment of its pathway. Arrows are two-way because the pipeline did not curate directions.

reaction | equation | compartment | EC | gene rule | PMID
ATP:L-aspartate 4-phosphotransferase | ATP + L-aspartate(1-) <-> 4-phosphonato-L-aspartic acid(2-) + ADP | intracellular | 2.7.2.4 | HBUT_RS08100 | -
2,3,4,5-Tetrahydrodipicolinate:NAD+ oxidoreductase | H(+) + NADH(2-) + (S)-2,3-dihydrodipicolinate <-> (S)-2,3,4,5-tetrahydrodipicolinate(2-) + NAD(+) | intracellular | 1.3.1.26 | HBUT_RS07475 | -
2,3,4,5-Tetrahydrodipicolinate:NADP+ oxidoreductase | H(+) + NADPH + (S)-2,3-dihydrodipicolinate <-> (S)-2,3,4,5-tetrahydrodipicolinate(2-) + NADP(+) | intracellular | 1.3.1.26 | HBUT_RS07475 | -
L-homoserine:NADP+ oxidoreductase | H(+) + L-aspartate 4-semialdehyde + NADPH <-> L-homoserine zwitterion + NADP(+) | intracellular | 1.1.1.3 | MetaCyc_GC56_312_MONOMER | -
N-Succinyl-LL-2,6-diaminoheptanedioate amidohydrolase | succinate(2-) + (2S,6S)-2,6-diaminopimelic acid dizwitterion <-> N-(3-carboxylatopropionyl)-LL-2,6-diaminopimelate(2-) + H2O | intracellular | 3.5.1.18 | HBUT_RS00645 or HBUT_RS07685 or MetaCyc_GC56_1469_MONOMER | -
L-2-aminoadipate:2-oxoglutarate aminotransferase | 2-oxoglutarate + L-2-aminoadipate <-> 2-oxoadipate(2-) + L-glutamate | intracellular | 2.6.1.39 | HBUT_RS02165 | -

Subsystem: Lysine biosynthesis